Fatty acid biosynthesis - Cutibacterium acnes subsp. defendens ATCC 11828
KEGG pathway pad00061
Organism: Cutibacterium acnes subsp. defendens ATCC 11828 (Prokaryotes > Bacteria > Actinomycetota > Cutibacterium)
The steps and any description are KEGG's general ones. This genome's genes are matched to them by orthology.
Only part of this genome's gene assignments is listed here.
Class: Metabolism > Lipid metabolism

## Fatty acid biosynthesis, initiation (module M00082, partly present)
1. Acetyl-CoA <=> Malonyl-CoA. ATP + Acetyl-CoA + HCO3- <=> ADP + Orthophosphate + Malonyl-CoA (R00742, EC 6.4.1.2). Catalysed by acetyl-CoA/propionyl-CoA/long-chain acyl-CoA carboxylase, biotin carboxylase, biotin carboxyl carrier protein: TIIST44_01415.
2. Malonyl-CoA => Malonyl-[acyl-carrier protein]. Malonyl-CoA + Acyl-carrier protein <=> CoA + Malonyl-[acyl-carrier protein] (R01626, EC 2.3.1.39). Catalysed by [acyl-carrier-protein] S-malonyltransferase: TIIST44_09720.
3. From the substrate of step 1: Acetyl-CoA => Acetyl-[acyl-carrier protein]. Reaction R01624.
4. Acetyl-[acyl-carrier protein] + Malonyl-[acyl-carrier protein] => Acetoacetyl-[acp]. Acetyl-[acyl-carrier protein] + Malonyl-[acyl-carrier protein] <=> Acetoacetyl-[acp] + CO2 + Acyl-carrier protein (R04355, EC 2.3.1.179). Catalysed by 3-oxoacyl-[acyl-carrier-protein] synthase II: TIIST44_09735.
- Alternative to steps 3-4: Acetyl-CoA + Malonyl-[acyl-carrier protein] => Acetoacetyl-[acp]. Acetyl-CoA + Malonyl-[acyl-carrier protein] <=> Acetoacetyl-[acp] + CoA + CO2 (R10707, EC 2.3.1.180). Catalysed by 3-oxoacyl-[acyl-carrier-protein] synthase III: TIIST44_09725.

## Further reactions
- Acetoacetyl-[acp] <=> (3R)-3-Hydroxybutanoyl-[acyl-carrier protein]. (3R)-3-Hydroxybutanoyl-[acyl-carrier protein] + NADP+ <=> Acetoacetyl-[acp] + NADPH + H+ (R04533, EC 1.1.1.100). Catalysed by 3-oxoacyl-[acyl-carrier protein] reductase: TIIST44_01885.
- Butyryl-[acp] + Malonyl-[acyl-carrier protein] => 3-Oxohexanoyl-[acp]. Butyryl-[acp] + Malonyl-[acyl-carrier protein] <=> 3-Oxohexanoyl-[acp] + CO2 + Acyl-carrier protein (R04952, EC 2.3.1.179). Catalysed by 3-oxoacyl-[acyl-carrier-protein] synthase II: TIIST44_09735.
- 3-Oxohexanoyl-[acp] <=> (3R)-3-Hydroxyhexanoyl-[acyl-carrier protein]. (3R)-3-Hydroxyhexanoyl-[acyl-carrier protein] + NADP+ <=> 3-Oxohexanoyl-[acp] + NADPH + H+ (R04953, EC 1.1.1.100). Catalysed by 3-oxoacyl-[acyl-carrier protein] reductase: TIIST44_01885.
- Hexanoyl-[acp] + Malonyl-[acyl-carrier protein] => 3-Oxooctanoyl-[acp]. Hexanoyl-[acp] + Malonyl-[acyl-carrier protein] <=> 3-Oxooctanoyl-[acp] + CO2 + Acyl-carrier protein (R04957, EC 2.3.1.179). Catalysed by 3-oxoacyl-[acyl-carrier-protein] synthase II: TIIST44_09735.
- 3-Oxooctanoyl-[acp] <=> (3R)-3-Hydroxyoctanoyl-[acyl-carrier protein]. (3R)-3-Hydroxyoctanoyl-[acyl-carrier protein] + NADP+ <=> 3-Oxooctanoyl-[acp] + NADPH + H+ (R04536, EC 1.1.1.100). Catalysed by 3-oxoacyl-[acyl-carrier protein] reductase: TIIST44_01885.
- Octanoyl-[acp] + Malonyl-[acyl-carrier protein] => 3-Oxodecanoyl-[acp]. Octanoyl-[acp] + Malonyl-[acyl-carrier protein] <=> 3-Oxodecanoyl-[acp] + CO2 + Acyl-carrier protein (R04960, EC 2.3.1.179). Catalysed by 3-oxoacyl-[acyl-carrier-protein] synthase II: TIIST44_09735.
- 3-Oxodecanoyl-[acp] <=> (3R)-3-Hydroxydecanoyl-[acyl-carrier protein]. (3R)-3-Hydroxydecanoyl-[acyl-carrier protein] + NADP+ <=> 3-Oxodecanoyl-[acp] + NADPH (R04534, EC 1.1.1.100). Catalysed by 3-oxoacyl-[acyl-carrier protein] reductase: TIIST44_01885.
- Decanoyl-[acp] + Malonyl-[acyl-carrier protein] => 3-Oxododecanoyl-[acp]. Decanoyl-[acp] + Malonyl-[acyl-carrier protein] <=> 3-Oxododecanoyl-[acp] + CO2 + Acyl-carrier protein (R04963, EC 2.3.1.179). Catalysed by 3-oxoacyl-[acyl-carrier-protein] synthase II: TIIST44_09735.
- 3-Oxododecanoyl-[acp] <=> (3R)-3-Hydroxydodecanoyl-[acyl-carrier protein]. (3R)-3-Hydroxydodecanoyl-[acyl-carrier protein] + NADP+ <=> 3-Oxododecanoyl-[acp] + NADPH + H+ (R04964, EC 1.1.1.100). Catalysed by 3-oxoacyl-[acyl-carrier protein] reductase: TIIST44_01885.
- Dodecanoyl-[acyl-carrier protein] + Malonyl-[acyl-carrier protein] => 3-Oxotetradecanoyl-[acp]. Dodecanoyl-[acyl-carrier protein] + Malonyl-[acyl-carrier protein] <=> 3-Oxotetradecanoyl-[acp] + CO2 + Acyl-carrier protein (R04726, EC 2.3.1.179). Catalysed by 3-oxoacyl-[acyl-carrier-protein] synthase II: TIIST44_09735.
- 3-Oxotetradecanoyl-[acp] <=> (3R)-3-Hydroxytetradecanoyl-[acyl-carrier protein]. (3R)-3-Hydroxytetradecanoyl-[acyl-carrier protein] + NADP+ <=> 3-Oxotetradecanoyl-[acp] + NADPH + H+ (R04566, EC 1.1.1.100). Catalysed by 3-oxoacyl-[acyl-carrier protein] reductase: TIIST44_01885.
- Tetradecanoyl-[acp] + Malonyl-[acyl-carrier protein] => 3-Oxohexadecanoyl-[acp]. Tetradecanoyl-[acp] + Malonyl-[acyl-carrier protein] <=> 3-Oxohexadecanoyl-[acp] + CO2 + Acyl-carrier protein (R04968, EC 2.3.1.179). Catalysed by 3-oxoacyl-[acyl-carrier-protein] synthase II: TIIST44_09735.
- 3-Oxohexadecanoyl-[acp] <=> (3R)-3-Hydroxypalmitoyl-[acyl-carrier protein]. (3R)-3-Hydroxypalmitoyl-[acyl-carrier protein] + NADP+ <=> 3-Oxohexadecanoyl-[acp] + NADPH + H+ (R04543, EC 1.1.1.100). Catalysed by 3-oxoacyl-[acyl-carrier protein] reductase: TIIST44_01885.
- Hexadecanoic acid => Palmitoyl-CoA. ATP + Hexadecanoic acid + CoA <=> AMP + Palmitoyl-CoA + Diphosphate (R01280, EC 6.2.1.3). Catalysed by long-chain-fatty-acid---CoA ligase: TIIST44_00970, TIIST44_03980.
- Acyl-[acyl-carrier protein] + Malonyl-[acyl-carrier protein] => 3-Oxoacyl-[acyl-carrier protein]. Acyl-[acyl-carrier protein] + Malonyl-[acyl-carrier protein] <=> 3-Oxoacyl-[acyl-carrier protein] + CO2 + Acyl-carrier protein (R02768, EC 2.3.1.179). Catalysed by 3-oxoacyl-[acyl-carrier-protein] synthase II: TIIST44_09735.
- 3-Oxoacyl-[acyl-carrier protein] <=> (3R)-3-Hydroxyacyl-[acyl-carrier protein]. (3R)-3-Hydroxyacyl-[acyl-carrier protein] + NADP+ <=> 3-Oxoacyl-[acyl-carrier protein] + NADPH + H+ (R02767, EC 1.1.1.100). Catalysed by 3-oxoacyl-[acyl-carrier protein] reductase: TIIST44_01885.
- Hexadecanoyl-[acp] + Malonyl-[acyl-carrier protein] => 3-Oxostearoyl-[acp]. Hexadecanoyl-[acp] + Malonyl-[acyl-carrier protein] <=> 3-Oxostearoyl-[acp] + Acyl-carrier protein + CO2 (R07762, EC 2.3.1.179). Catalysed by 3-oxoacyl-[acyl-carrier-protein] synthase II: TIIST44_09735.
- 3-Oxostearoyl-[acp] <=> (3R)-3-Hydroxyoctadecanoyl-[acyl-carrier protein]. 3-Oxostearoyl-[acp] + NADPH + H+ <=> (3R)-3-Hydroxyoctadecanoyl-[acyl-carrier protein] + NADP+ (R07763, EC 1.1.1.100). Catalysed by 3-oxoacyl-[acyl-carrier protein] reductase: TIIST44_01885.
- Long-chain fatty acid => Long-chain acyl-CoA. ATP + Long-chain fatty acid + CoA <=> AMP + Diphosphate + Long-chain acyl-CoA (R00390, EC 6.2.1.3). Catalysed by long-chain-fatty-acid---CoA ligase: TIIST44_00970, TIIST44_03980.

## Modules complete in this genome
- beta-Oxidation, acyl-CoA synthesis (M00086)
